1787.14 (emmamglass/ProbioticsAndWomensHealth): Biosynthesis of type II polyketide products
Organism: Mycobacterium szulgai
5 reactions and 4 genes.
The model file names no subsystems; reactions are grouped by the subsystem or pathway that their identifiers have in BiGG, VMH, KEGG or MetaCyc, so a group may be only a fragment of its pathway.
Gene identifiers with a prefix, such as sdv:BN159_2506, appear to be sequence matches in KEGG and can belong to other species.

1. epsilon-rhodomycin-T acylhydrolase
   epsilon-Rhodomycin T + H2O <-> 15-Demethoxy-epsilon-rhodomycin + Methanol + H+  (cytosol)
   Genes: ag:AAA83422

2. rxn04527
   (S)-DNPA + 2 H+ <-> 5-Deoxodihydrokalafungin  (cytosol)
   Genes: sdv:BN159_2506

3. aclacinomycin N:oxygen oxidoreductase, EC 1.1.3.-, 1.1.3.45
   (1R,2R,4S)-2-ethyl-2,7-dihydroxy-1-(methoxycarbonyl)-6,11-dioxo-4-{[2,3,6-trideoxy-4-O-{2,6-dideoxy-4-O-[(2S,5S,6S)-5-hydroxy-6-methyltetrahydro-2H-pyran-2-yl]-alpha-L-lyxo-hexopyranosyl}-3-(dimethylammonio)-alpha-L-lyxo-hexopyranosyl]oxy}-1,2,3,4,6,11-hexahydrotetracen-5-olate + O2 -> (1R,2R,4S)-2-ethyl-2,7-dihydroxy-1-(methoxycarbonyl)-6,11-dioxo-4-{[2,3,6-trideoxy-4-O-{2,6-dideoxy-4-O-[(2R,6S)-6-methyl-5-oxotetrahydro-2H-pyran-2-yl]-alpha-L-lyxo-hexopyranosyl}-3-(dimethylammonio)-alpha-L-lyxo-hexopyranosyl]oxy}-1,2,3,4,6,11-hexahydrotetracen-5-olate + H2O2  (cytosol)
   Genes: ag:ABI15166

4. aclacinomycin A:oxygen oxidoreductase, EC 1.3.3.-, 1.3.3.14
   O2 + (1R,2R,4S)-2-ethyl-2,7-dihydroxy-1-(methoxycarbonyl)-6,11-dioxo-4-{[2,3,6-trideoxy-4-O-{2,6-dideoxy-4-O-[(2R,6S)-6-methyl-5-oxotetrahydro-2H-pyran-2-yl]-alpha-L-lyxo-hexopyranosyl}-3-(dimethylammonio)-alpha-L-lyxo-hexopyranosyl]oxy}-1,2,3,4,6,11-hexahydrotetracen-5-olate -> (1R,2R,4S)-2-ethyl-2,7-dihydroxy-1-(methoxycarbonyl)-6,11-dioxo-4-{[2,3,6-trideoxy-4-O-{2,6-dideoxy-4-O-[(2R,6S)-6-methyl-5-oxo-5,6-dihydro-2H-pyran-2-yl]-alpha-L-lyxo-hexopyranosyl}-3-(dimethylazaniumyl)-alpha-L-lyxo-hexopyranosyl]oxy}-1,2,3,4,6,11-hexahydrotetracen-5-olate + H2O2  (cytosol)
   Genes: ag:ABI15166

5. premithramycin-B,NADPH:oxygen oxidoreductase, EC 1.14.13.-
   Premithramycin B + NADPH + O2 + 2 H+ -> 4'-keto-mithramycin + NADP + CO2  (cytosol)
   Genes: ag:CAK50794